A KEGG organism pathway
Organism: Actinoplanes sp. NBRC 14428 (Prokaryotes > Bacteria > Actinomycetota > Actinoplanes)
Genes are placed on KEGG's reference pathway by orthology. The organism may not use every step.

## Reaction sequence 1
1. L-Glutamate => L-Glutamyl-tRNA(Glu). tRNA(Glu) + L-Glutamate + ATP <=> L-Glutamyl-tRNA(Glu) + Diphosphate + AMP (R05578, EC 6.1.1.17). Catalysed by glutamyl-tRNA synthetase: gltX (Asp14428_27680).
2. L-Glutamyl-tRNA(Glu) => (S)-4-Amino-5-oxopentanoate. L-Glutamyl-tRNA(Glu) + NADPH + H+ <=> (S)-4-Amino-5-oxopentanoate + tRNA(Glu) + NADP+ (R04109, EC 1.2.1.70). Catalysed by glutamyl-tRNA reductase: hemA (Asp14428_53410).
3. (S)-4-Amino-5-oxopentanoate => 5-Aminolevulinate. 5-Aminolevulinate <=> (S)-4-Amino-5-oxopentanoate (R02272, EC 5.4.3.8). Catalysed by glutamate-1-semialdehyde 2,1-aminomutase: Asp14428_11200, hemL (Asp14428_44200).
4. 5-Aminolevulinate => Porphobilinogen. 2 5-Aminolevulinate <=> Porphobilinogen + 2 H2O (R00036, EC 4.2.1.24). Catalysed by porphobilinogen synthase: hemB (Asp14428_53440).
5. Porphobilinogen => Hydroxymethylbilane. 4 Porphobilinogen + H2O <=> Hydroxymethylbilane + 4 Ammonia (R00084, EC 2.5.1.61). Catalysed by hydroxymethylbilane synthase: hemC (Asp14428_53420).
6. Hydroxymethylbilane => Uroporphyrinogen III. Hydroxymethylbilane <=> Uroporphyrinogen III + H2O (R03165, EC 4.2.1.75). Catalysed by uroporphyrinogen-III synthase: Asp14428_02970, Asp14428_38000; uroporphyrinogen III methyltransferase / synthase: hemD (Asp14428_53430).
7. Uroporphyrinogen III => Coproporphyrinogen III. Uroporphyrinogen III <=> Coproporphyrinogen III + 4 CO2 (R03197, EC 4.1.1.37). Catalysed by uroporphyrinogen decarboxylase: hemE (Asp14428_63990).
8. Coproporphyrinogen III => Protoporphyrinogen IX. Coproporphyrinogen III + 2 S-Adenosyl-L-methionine <=> Protoporphyrinogen IX + 2 CO2 + 2 L-Methionine + 2 5'-Deoxyadenosine (R06895, EC 1.3.98.3). Catalysed by oxygen-independent coproporphyrinogen III oxidase: Asp14428_73290.
9. Protoporphyrinogen IX => Protoporphyrin. Protoporphyrinogen IX + 3 Oxygen <=> Protoporphyrin + 3 Hydrogen peroxide (R03222, EC 1.3.3.4). Catalysed by protoporphyrinogen/coproporphyrinogen III oxidase: hemY (Asp14428_64000).
10. Protoporphyrin => Heme. Protoporphyrin + Fe2+ <=> Heme + 2 H+ (R00310, EC 4.98.1.1). Catalysed by protoporphyrin/coproporphyrin ferrochelatase: hemH (Asp14428_23230).

## Reaction sequence 2
1. L-Glutamyl-tRNA(Glu) => (S)-4-Amino-5-oxopentanoate. Reaction R04109 (hemA), as in step 2 of reaction sequence 1.
2. (S)-4-Amino-5-oxopentanoate => 5-Aminolevulinate. Reaction R02272 (Asp14428_11200, hemL), as in step 3 of reaction sequence 1.
3. 5-Aminolevulinate => Porphobilinogen. Reaction R00036 (hemB), as in step 4 of reaction sequence 1.
4. Porphobilinogen => Hydroxymethylbilane. Reaction R00084 (hemC), as in step 5 of reaction sequence 1.
5. Hydroxymethylbilane => Uroporphyrinogen III. Reaction R03165 (Asp14428_02970, Asp14428_38000, hemD), as in step 6 of reaction sequence 1.
6. Uroporphyrinogen III => Coproporphyrinogen III. Reaction R03197 (hemE), as in step 7 of reaction sequence 1.
7. Coproporphyrinogen III => Coproporphyrin III. Coproporphyrinogen III + 3 Oxygen <=> Coproporphyrin III + 3 Hydrogen peroxide (R04178, EC 1.3.3.15). Catalysed by protoporphyrinogen/coproporphyrinogen III oxidase: hemY.
8. Coproporphyrin III => Fe-coproporphyrin III. Fe-coproporphyrin III + 2 H+ <=> Coproporphyrin III + Fe2+ (R11329, EC 4.99.1.9). Catalysed by protoporphyrin/coproporphyrin ferrochelatase: hemH.
9. Fe-coproporphyrin III => Heme. Fe-coproporphyrin III + 2 Hydrogen peroxide <=> Heme + 2 CO2 + 4 H2O (R11522, EC 1.3.98.5). Catalysed by hydrogen peroxide-dependent heme synthase: Asp14428_64010.

## Reaction sequence 3
1. L-Glutamyl-tRNA(Glu) => (S)-4-Amino-5-oxopentanoate. Reaction R04109 (hemA), as in step 2 of reaction sequence 1.
2. (S)-4-Amino-5-oxopentanoate => 5-Aminolevulinate. Reaction R02272 (Asp14428_11200, hemL), as in step 3 of reaction sequence 1.
3. 5-Aminolevulinate => Porphobilinogen. Reaction R00036 (hemB), as in step 4 of reaction sequence 1.
4. Porphobilinogen => Hydroxymethylbilane. Reaction R00084 (hemC), as in step 5 of reaction sequence 1.
5. Hydroxymethylbilane => Uroporphyrinogen III. Reaction R03165 (Asp14428_02970, Asp14428_38000, hemD), as in step 6 of reaction sequence 1.
6. Uroporphyrinogen III => Precorrin 2. 2 S-Adenosyl-L-methionine + Uroporphyrinogen III <=> 2 S-Adenosyl-L-homocysteine + Precorrin 2 (R03194, EC 2.1.1.107). Catalysed by uroporphyrin-III C-methyltransferase / precorrin-2 dehydrogenase / sirohydrochlorin ferrochelatase: cysG (Asp14428_31440); uroporphyrinogen III methyltransferase / synthase: hemD.
7. Precorrin 2 => Sirohydrochlorin. Precorrin 2 + NAD+ <=> Sirohydrochlorin + NADH + H+ (R03947, EC 1.3.1.76). Catalysed by uroporphyrin-III C-methyltransferase / precorrin-2 dehydrogenase / sirohydrochlorin ferrochelatase: cysG.
8. Sirohydrochlorin => Siroheme. Siroheme + 2 H+ <=> Fe2+ + Sirohydrochlorin (R02864, EC 4.99.1.4). Catalysed by uroporphyrin-III C-methyltransferase / precorrin-2 dehydrogenase / sirohydrochlorin ferrochelatase: cysG.

## Reaction sequence 4
1. Uroporphyrinogen III => Precorrin 2. Reaction R03194 (cysG, hemD), as in step 6 of reaction sequence 3.
2. Precorrin 2 => Precorrin 3A. S-Adenosyl-L-methionine + Precorrin 2 <=> S-Adenosyl-L-homocysteine + Precorrin 3A + H+ (R03948, EC 2.1.1.130). Catalysed by precorrin-2 C20-methyltransferase / precorrin-3B C17-methyltransferase: cobI (Asp14428_65770).
3. Precorrin 3A => Precorrin 3B. Precorrin 3A + Oxygen + NADH + H+ <=> Precorrin 3B + NAD+ + H2O (R05217, EC 1.14.13.83). Catalysed by precorrin-3B synthase: cobG (Asp14428_65790).
4. Precorrin 3B => Precorrin 4. S-Adenosyl-L-methionine + Precorrin 3B <=> S-Adenosyl-L-homocysteine + Precorrin 4 (R05180, EC 2.1.1.131). Catalysed by precorrin-2 C20-methyltransferase / precorrin-3B C17-methyltransferase: cobI.
5. Precorrin 4 => Precorrin 5. S-Adenosyl-L-methionine + Precorrin 4 <=> S-Adenosyl-L-homocysteine + Precorrin 5 (R05181, EC 2.1.1.133). Catalysed by precorrin-4/cobalt-precorrin-4 C11-methyltransferase: cobM (Asp14428_65750).
6. Precorrin 5 => Precorrin 6X. Precorrin 6X + Acetate + S-Adenosyl-L-homocysteine <=> Precorrin 5 + S-Adenosyl-L-methionine + H2O (R05219, EC 2.1.1.152). Catalysed by precorrin-6A synthase: Asp14428_65810.
7. Precorrin 6X => Precorrin 6Y. Precorrin 6Y + NADP+ <=> Precorrin 6X + NADPH + H+ (R05150, EC 1.3.1.54). Catalysed by precorrin-6A/cobalt-precorrin-6A reductase: Asp14428_65760.
8. Precorrin 6Y => Precorrin 8X. 2 S-Adenosyl-L-methionine + Precorrin 6Y <=> 2 S-Adenosyl-L-homocysteine + Precorrin 8X + CO2 (R05149, EC 2.1.1.132). Catalysed by precorrin-6B C5,15-methyltransferase / cobalt-precorrin-6B C5,C15-methyltransferase: cobL (Asp14428_65740).
9. Precorrin 8X <=> Hydrogenobyrinate (R05177, EC 5.4.99.61). Catalysed by precorrin-8X/cobalt-precorrin-8 methylmutase: cobH (Asp14428_65780).
10. Hydrogenobyrinate => Hydrogenobyrinate a,c diamide. Hydrogenobyrinate + 2 L-Glutamine + 2 ATP + 2 H2O <=> Hydrogenobyrinate a,c diamide + 2 Orthophosphate + 2 L-Glutamate + 2 ADP (R05224, EC 6.3.5.9). Catalysed by cobyrinic acid a,c-diamide synthase: cobB_2 (Asp14428_78500), cobB_1 (Asp14428_31490).
11. Hydrogenobyrinate a,c diamide => Cob(II)yrinate a,c diamide. Hydrogenobyrinate a,c diamide + Cobalt ion + ATP + H2O <=> Cob(II)yrinate a,c diamide + Orthophosphate + ADP + H+ (R05227, EC 6.6.1.2). Catalysed by cobaltochelatase CobN: cobN (Asp14428_65800).

## Reaction sequence 5 (genes listed for only part of it)
1. Cob(II)yrinate a,c diamide => Adenosyl cobyrinate a,c diamide. 2 ATP + 2 Cob(II)yrinate a,c diamide + [Reduced NADPH---hemoprotein reductase] <=> 2 Triphosphate + 2 Adenosyl cobyrinate a,c diamide + [Oxidized NADPH---hemoprotein reductase] (R12184, EC 2.5.1.17). Catalysed by cob(I)alamin adenosyltransferase: Asp14428_59740; cob(I)alamin adenosyltransferase: cobO (Asp14428_78490).
2. Adenosyl cobyrinate a,c diamide => Adenosyl cobyrinate hexaamide. Adenosyl cobyrinate a,c diamide + 4 L-Glutamine + 4 ATP + 4 H2O <=> Adenosyl cobyrinate hexaamide + 4 L-Glutamate + 4 Orthophosphate + 4 ADP (R05225, EC 6.3.5.10). Catalysed by adenosylcobyric acid synthase: cobQ (Asp14428_31600).
3. Adenosyl cobyrinate hexaamide => Adenosyl cobinamide. ATP + Adenosyl cobyrinate hexaamide + (R)-1-Aminopropan-2-ol <=> ADP + Orthophosphate + Adenosyl cobinamide (R07302, EC 6.3.1.10). Catalysed by adenosylcobinamide-phosphate synthase: cobD (Asp14428_31610).
4. Adenosyl cobinamide => Adenosyl cobinamide phosphate. Reaction R05221 or R06558. No gene is listed for this step.
  Alternative to steps 3-4: Adenosyl cobyrinate hexaamide => Adenosyl cobinamide phosphate. Adenosyl cobyrinate hexaamide + D-1-Aminopropan-2-ol O-phosphate + ATP <=> Adenosyl cobinamide phosphate + ADP + Orthophosphate (R06529, EC 6.3.1.10). Catalysed by adenosylcobinamide-phosphate synthase: cobD.
5. Adenosyl cobinamide phosphate => Adenosine-GDP-cobinamide. Reaction R05222. No gene is listed for this step.
6. New starting compound: Dimethylbenzimidazole => N1-(5-Phospho-alpha-D-ribosyl)-5,6-dimethylbenzimidazole. Nicotinate D-ribonucleotide + Dimethylbenzimidazole <=> Nicotinate + N1-(5-Phospho-alpha-D-ribosyl)-5,6-dimethylbenzimidazole + H+ (R04148, EC 2.4.2.21). Catalysed by nicotinate-nucleotide--dimethylbenzimidazole phosphoribosyltransferase: Asp14428_31450.
7. N1-(5-Phospho-alpha-D-ribosyl)-5,6-dimethylbenzimidazole => alpha-Ribazole. N1-(5-Phospho-alpha-D-ribosyl)-5,6-dimethylbenzimidazole + H2O <=> alpha-Ribazole + Orthophosphate (R04594, EC 3.1.3.73). Catalysed by ribonuclease H / adenosylcobalamin/alpha-ribazole phosphatase: Asp14428_27390.
8. Adenosine-GDP-cobinamide + alpha-Ribazole => Cobamide coenzyme. Cobamide coenzyme + GMP <=> Adenosine-GDP-cobinamide + alpha-Ribazole (R05223, EC 2.7.8.26). Catalysed by adenosylcobinamide-GDP ribazoletransferase: cobS (Asp14428_26680).

## Further reactions
  Cobalt-sirohydrochlorin => Cobalt-factor III. Cobalt-sirohydrochlorin + S-Adenosyl-L-methionine <=> Cobalt-factor III + S-Adenosyl-L-homocysteine (R05808, EC 2.1.1.151). Catalysed by precorrin-2 C20-methyltransferase / precorrin-3B C17-methyltransferase: cobI.
  Cobalt-precorrin 4 => Cobalt-precorrin 5A. Cobalt-precorrin 4 + S-Adenosyl-L-methionine <=> Cobalt-precorrin 5A + S-Adenosyl-L-homocysteine (R05810, EC 2.1.1.271). Catalysed by precorrin-4/cobalt-precorrin-4 C11-methyltransferase: cobM.
  Cobalt-precorrin 6 => Cobalt-dihydro-precorrin 6. Cobalt-precorrin 6 + NADH + H+ <=> Cobalt-dihydro-precorrin 6 + NAD+ (R05812, EC 1.3.1.106). Catalysed by precorrin-6A/cobalt-precorrin-6A reductase: Asp14428_65760.
  Cobalt-dihydro-precorrin 6 => Cobalt-precorrin 7. Cobalt-dihydro-precorrin 6 + S-Adenosyl-L-methionine <=> Cobalt-precorrin 7 + S-Adenosyl-L-homocysteine + CO2 (R07774, EC 2.1.1.196). Catalysed by precorrin-6B C5,15-methyltransferase / cobalt-precorrin-6B C5,C15-methyltransferase: cobL.
  Cobalt-precorrin 7 => Cobalt-precorrin 8. Cobalt-precorrin 7 + S-Adenosyl-L-methionine <=> Cobalt-precorrin 8 + S-Adenosyl-L-homocysteine (R07775, EC 2.1.1.289). Catalysed by precorrin-6B C5,15-methyltransferase / cobalt-precorrin-6B C5,C15-methyltransferase: cobL.
  Cobalt-precorrin 8 <=> Cobyrinate (R05814, EC 5.4.99.60). Catalysed by precorrin-8X/cobalt-precorrin-8 methylmutase: cobH.
  Cobyrinate => Cob(II)yrinate a,c diamide. Cobyrinate + 2 L-Glutamine + 2 ATP + 2 H2O <=> Cob(II)yrinate a,c diamide + 2 L-Glutamate + 2 ADP + 2 Orthophosphate (R05815, EC 6.3.5.11). Catalysed by cobyrinic acid a,c-diamide synthase: cobB_2, cobB_1.
  Fe-coproporphyrin III => Heme. Fe-coproporphyrin III + 2 S-Adenosyl-L-methionine <=> Heme + 2 CO2 + 2 5'-Deoxyadenosine + 2 L-Methionine (R12002, EC 1.3.98.6). Catalysed by AdoMet-dependent heme synthase: Asp14428_16620.
  Cob(I)yrinate a,c diamide => Adenosyl cobyrinate a,c diamide. Cob(I)yrinate a,c diamide + ATP <=> Adenosyl cobyrinate a,c diamide + Triphosphate (R05220, EC 2.5.1.17). Catalysed by cob(I)alamin adenosyltransferase: Asp14428_59740; cob(I)alamin adenosyltransferase: cobO.
  Uroporphyrinogen I => Coproporphyrinogen I. Uroporphyrinogen I <=> Coproporphyrinogen I + 4 CO2 (R04972, EC 4.1.1.37). Catalysed by uroporphyrinogen decarboxylase: hemE.
  Protoporphyrin => Magnesium protoporphyrin. ATP + Protoporphyrin + Magnesium cation + H2O <=> ADP + Orthophosphate + Magnesium protoporphyrin + 2 H+ (R03877, EC 6.6.1.1). Catalysed by magnesium chelatase subunit I: chlI (Asp14428_07370).
  Bilirubin beta-diglucuronide => D-Urobilinogen. Bilirubin beta-diglucuronide + 2 H2O + 3 Reduced acceptor <=> D-Urobilinogen + 2 D-Glucuronate + 3 Acceptor (R04979, EC 3.2.1.31). Catalysed by beta-glucuronidase: Asp14428_28350.
  Biliverdin => Bilirubin. Bilirubin + Oxidised coenzyme F420-(gamma-Glu)n <=> Biliverdin + Reduced coenzyme F420-(gamma-Glu)n (R12481, EC 1.3.98.-). Catalysed by F420H(2)-dependent biliverdin reductase: Asp14428_80320.
  Heme => Heme O. Heme + H2O + trans,trans-Farnesyl diphosphate <=> Heme O + Diphosphate (R07411, EC 2.5.1.141). Catalysed by heme o synthase: ctaB (Asp14428_24030).
  Heme O => Heme A. Heme O + H2O + 2 Acceptor <=> Heme A + 2 Reduced acceptor (R07412, EC 1.17.99.9). Catalysed by heme a synthase: Asp14428_24010.
  Cob(I)alamin => Cobamide coenzyme. ATP + Cob(I)alamin <=> Triphosphate + Cobamide coenzyme (R01492, EC 2.5.1.17). Catalysed by cob(I)alamin adenosyltransferase: Asp14428_59740; cob(I)alamin adenosyltransferase: cobO.
  Cobinamide => Adenosyl cobinamide. ATP + Cobinamide <=> Triphosphate + Adenosyl cobinamide (R07268, EC 2.5.1.17). Catalysed by cob(I)alamin adenosyltransferase: Asp14428_59740; cob(I)alamin adenosyltransferase: cobO.

The pathway described above: Porphyrin metabolism - Actinoplanes sp. NBRC 14428
KEGG pathway actr00860
Class: Metabolism > Metabolism of cofactors and vitamins

Porphyrins are a group of chemical compounds with the backbone ring structure consisting of four linked pyrrole units. Metal complexes of porphyrins, as well as those of corrinoids with the one-carbon shorter ring structure, play important biological roles. They include iron-containing heme, magnesium-containing chlorophyll, nickel-containing coenzyme F430 and cobalt-containing cobamide (such as vitamin B12 coenzyme) as shown in this map.

## Modules complete in this genome
  Heme biosynthesis, plants and bacteria, glutamate => heme (M00121)
  Siroheme biosynthesis, glutamyl-tRNA => siroheme (M00846)
  Heme biosynthesis, bacteria, glutamyl-tRNA => coproporphyrin III => heme (M00926)
